One subsystem of bin6.mdl (vicru93/Community-scale-metabolic-modelling-in-AD), a genome-scale metabolic model of an organism or community that the file does not name: 6 reactions and 2 genes.
The model file names no subsystems; reactions are grouped by the subsystem or pathway that their identifiers have in BiGG, VMH, KEGG or MetaCyc, so a group may be only a fragment of its pathway.

reaction | equation | compartment | EC | gene rule | PMID
Cadmium-translocating P-type ATPase | H2O [cytosol] + ATP [cytosol] + Cd2+ [cytosol] -> ADP [cytosol] + Phosphate [cytosol] + H+ [cytosol] + Cd2+ [extracellular space] | several | 3.6.3.46, 3.6.3.3 | bin6.fa_assembly.RAST.CDS.1138 and bin6.fa_assembly.RAST.CDS.1396 | -
Copper-transporting ATPase | H2O [cytosol] + ATP [cytosol] + Cu2+ [cytosol] -> ADP [cytosol] + Phosphate [cytosol] + Cu2+ [extracellular space] + H+ [cytosol] | several | 3.6.3.-, 3.6.3.4 | bin6.fa_assembly.RAST.CDS.1138 and bin6.fa_assembly.RAST.CDS.1396 | -
Mercury (Hg+2) ABC transporter (periplasm) | H2O [cytosol] + ATP [cytosol] + Hg2+ [cytosol] -> ADP [cytosol] + Phosphate [cytosol] + H+ [cytosol] + Hg2+ [extracellular space] | several | - | bin6.fa_assembly.RAST.CDS.1138 and bin6.fa_assembly.RAST.CDS.1396 | -
enterobactin Fe(III) binding (spontaneous) | Enterobactin + fe3 <-> Fe-enterochlin | extracellular space | - | - | -
nitrite transport in via proton symport, reversible | H+ [extracellular space] + Nitrite [extracellular space] -> H+ [cytosol] + Nitrite [cytosol] | several | - | - | -
sulfate-transporting ATPase | H2O [cytosol] + ATP [cytosol] + Sulfate [extracellular space] -> ADP [cytosol] + Phosphate [cytosol] + Sulfate [cytosol] + H+ [cytosol] | several | 3.6.3.25 | - | -

Subsystem: Inorganic Ion Transport and Metabolism